Tyrosine metabolism in Lachnoclostridium nov ERR1022305
Subsystem of AGORA2 Lachnoclostridium nov ERR1022305, a genome-scale metabolic model of Lachnoclostridium nov ERR1022305, version 2.01. It holds 3 reactions and 7 genes.
Reactions are grouped by the subsystem they have in other AGORA2 strains.

1. prephenate dehydrogenase, EC 1.3.1.12
   NAD+ + Prephenate → 3-(4-hydroxyphenyl)pyruvate + CO2 + NADH  (cytoplasm)
   Genes: ERR1022305.contigs.RAST.CDS.1975

2. Tyrosine Transaminase, EC 2.6.1.1, 2.6.1.5, 2.6.1.57, 2.6.1.9
   2-Oxoglutarate + L-tyrosine ⇌ 3-(4-hydroxyphenyl)pyruvate + L-glutamate  (cytoplasm)
   Genes: ERR1022305.contigs.RAST.CDS.1080 or ERR1022305.contigs.RAST.CDS.1511 or ERR1022305.contigs.RAST.CDS.2059 or ERR1022305.contigs.RAST.CDS.1180 or ERR1022305.contigs.RAST.CDS.1511 or (ERR1022305.contigs.RAST.CDS.1184 and ERR1022305.contigs.RAST.CDS.1512)

3. PrephenateNADP+ oxidoreductase(decarboxylating), EC 1.3.1.13
   NADP+ + Prephenate → 3-(4-hydroxyphenyl)pyruvate + CO2 + NADPH  (cytoplasm)
   Genes: ERR1022305.contigs.RAST.CDS.1975